Path2Models BMID000000142286: Lipoic acid metabolism
Organism: Chlamydia trachomatis serovar E (strain E/150)
4 reactions and 5 genes.
The model assigns no subsystems; reactions are grouped by the KEGG pathway of their KEGG reaction, so a group may be only a fragment of its pathway. Arrows are two-way because the pipeline did not curate directions.

- 2 5'-deoxyadenosine + 2 L-methionine zwitterion + Lipoyl-[acp] ⇌ 2 S-adenosyl-L-methionine + 2 a sulfur acceptor + octanoyl-[acyl-carrier protein] in the intracellular. octanoyl-[acp]:sulfur sulfurtransferase (EC 2.8.1.8), encoded by E150_02945.
- 2 5'-deoxyadenosine + 2 L-methionine zwitterion + a [lipoyl-carrier protein] N6-lipoyl-L-lysine ⇌ 2 S-adenosyl-L-methionine + Protein N6-(octanoyl)lysine + 2 a sulfur acceptor in the intracellular. protein N6-(octanoyl)lysine:sulfur sulfurtransferase (EC 2.8.1.8), encoded by E150_02945.
- AMP + a [lipoyl-carrier protein] N6-lipoyl-L-lysine ⇌ lipoyl-AMP(1-) + apoprotein in the intracellular. R07771 (EC 2.7.7.63), encoded by E150_01480 or E150_02650.
- H(+) + lipoate + ATP ⇌ diphosphate(3-) + lipoyl-AMP(1-) in the intracellular. ATP:lipoate adenylyltransferase (EC 2.7.7.63), encoded by E150_01480 or E150_02650 or MetaCyc_GJU4_299_MONOMER or MetaCyc_GJU4_530_MONOMER.